One subsystem of AGORA2 Enterococcus faecalis V587, a genome-scale metabolic model of Enterococcus faecalis V587, version 2.01: 3 reactions and 5 genes.

- Acetyl-CoA + ATP + Bicarbonate → ADP + H+ + Malonyl-CoA + phosphate in the cytosol. Acetyl Coenzyme A Carboxylase (EC 6.4.1.2), encoded by UCK_RS19640. Rhea 11311; KEGG R00742; MetaNetX MNXR95219.
- acyl carrier protein + Malonyl-CoA ⇌ CoA + Malonyl-[acyl-carrier protein] in the cytosol. Malonyl Coenzyme A-Acp Transacylase (EC 2.3.1.85), encoded by UCK_RS17485. MetaNetX MNXR35619.
- acyl carrier protein + Acetyl-CoA ⇌ Acetyl-ACP + CoA in the cytosol. Acetyl Coenzyme A Acp Transacylase (EC 2.3.1.38), encoded by (UCK_RS04285 or UCK_RS17475) and UCK_RS17500. MetaNetX MNXR35617.

Subsystem: Fatty acid oxidation